EMBL GEMs Bilophila wadsworthia ATCC 49260: Cell Envelope Biosynthesis
Organism: Bilophila wadsworthia ATCC 49260
120 reactions and 44 genes.
The model file names no subsystems; reactions are grouped by the subsystem or pathway that their identifiers have in BiGG, VMH, KEGG or MetaCyc, so a group may be only a fragment of its pathway.

reaction | equation | compartment | EC | gene rule | PMID
3-oxoacyl-[acyl-carrier-protein] reductase (n-C4:0) | Acetoacetyl-ACP + H+ + Nicotinamide adenine dinucleotide phosphate - reduced ⇌ (3R)-3-Hydroxyacyl-[acyl-carrier protein] + Nicotinamide adenine dinucleotide phosphate | cytosol | 1.1.1.100 | fabG or WP_029434303.1 or WP_029434383.1 or WP_029434778.1 or WP_029436009.1 | -
3-hydroxyacyl-[acyl-carrier-protein] dehydratase (n-C4:0) | (3R)-3-Hydroxyacyl-[acyl-carrier protein] → But-2-enoyl-[acyl-carrier protein] + H2O | cytosol | 4.2.1.58 | fabZ | -
Enoyl-[acyl-carrier-protein] reductase (NADH) (n-C4:0) | But-2-enoyl-[acyl-carrier protein] + H+ + Nicotinamide adenine dinucleotide - reduced → Butyryl-ACP (n-C4:0ACP) + Nicotinamide adenine dinucleotide | cytosol | 2.3.1.- | WCP94_RS17710 | -
3-oxoacyl-[acyl-carrier-protein] synthase (n-C6:0) | Butyryl-ACP (n-C4:0ACP) + H+ + Malonyl-[acyl-carrier protein] → 3-Oxohexanoyl-[acyl-carrier protein] + Acyl carrier protein + CO2 | cytosol | 2.3.1.86 | WP_005025798.1 or WP_029434382.1 or WP_029436272.1 or WP_081847556.1 | -
3-oxoacyl-[acyl-carrier-protein] reductase (n-C6:0) | 3-Oxohexanoyl-[acyl-carrier protein] + H+ + Nicotinamide adenine dinucleotide phosphate - reduced ⇌ (R)-3-Hydroxyhexanoyl-[acyl-carrier protein] + Nicotinamide adenine dinucleotide phosphate | cytosol | 2.3.1.86 | fabG or WP_029434303.1 or WP_029434383.1 or WP_029434778.1 or WP_029436009.1 | -
3-hydroxyacyl-[acyl-carrier-protein] dehydratase (n-C6:0) | (R)-3-Hydroxyhexanoyl-[acyl-carrier protein] → H2O + Trans-Hex-2-enoyl-[acyl-carrier protein] | cytosol | 4.2.1.59 | fabZ | -
Enoyl-[acyl-carrier-protein] reductase (NADH) (n-C6:0) | H+ + Nicotinamide adenine dinucleotide - reduced + Trans-Hex-2-enoyl-[acyl-carrier protein] → Hexanoyl-ACP (n-C6:0ACP) + Nicotinamide adenine dinucleotide | cytosol | 2.3.1.- | WCP94_RS17710 | -
3-oxoacyl-[acyl-carrier-protein] synthase (n-C8:0) | H+ + Hexanoyl-ACP (n-C6:0ACP) + Malonyl-[acyl-carrier protein] → 3-Oxooctanoyl-[acyl-carrier protein] + Acyl carrier protein + CO2 | cytosol | 2.3.1.86 | WP_005025798.1 or WP_029434382.1 or WP_029436272.1 or WP_081847556.1 | -
3-oxoacyl-[acyl-carrier-protein] reductase (n-C8:0) | 3-Oxooctanoyl-[acyl-carrier protein] + H+ + Nicotinamide adenine dinucleotide phosphate - reduced ⇌ (R)-3-Hydroxyoctanoyl-[acyl-carrier protein] + Nicotinamide adenine dinucleotide phosphate | cytosol | 2.3.1.86 | fabG or WP_029434303.1 or WP_029434383.1 or WP_029434778.1 or WP_029436009.1 | -
3-hydroxyacyl-[acyl-carrier-protein] dehydratase (n-C8:0) | (R)-3-Hydroxyoctanoyl-[acyl-carrier protein] → H2O + Trans-Oct-2-enoyl-[acyl-carrier protein] | cytosol | 4.2.1.59 | fabZ | -
Enoyl-[acyl-carrier-protein] reductase (NADH) (n-C8:0) | H+ + Nicotinamide adenine dinucleotide - reduced + Trans-Oct-2-enoyl-[acyl-carrier protein] → Nicotinamide adenine dinucleotide + Octanoyl-ACP (n-C8:0ACP) | cytosol | 2.3.1.- | WCP94_RS17710 | -
3-oxoacyl-[acyl-carrier-protein] synthase (n-C10:0) | H+ + Malonyl-[acyl-carrier protein] + Octanoyl-ACP (n-C8:0ACP) → 3-Oxodecanoyl-[acyl-carrier protein] + Acyl carrier protein + CO2 | cytosol | 2.3.1.86 | WP_005025798.1 or WP_029434382.1 or WP_029436272.1 or WP_081847556.1 | -
3-oxoacyl-[acyl-carrier-protein] reductase (n-C10:0) | 3-Oxodecanoyl-[acyl-carrier protein] + H+ + Nicotinamide adenine dinucleotide phosphate - reduced ⇌ (R)-3-Hydroxydecanoyl-[acyl-carrier protein] + Nicotinamide adenine dinucleotide phosphate | cytosol | 2.3.1.86 | fabG or WP_029434303.1 or WP_029434383.1 or WP_029434778.1 or WP_029436009.1 | -
3-hydroxyacyl-[acyl-carrier-protein] dehydratase (n-C10:0) | (R)-3-Hydroxydecanoyl-[acyl-carrier protein] → H2O + Trans-Dec-2-enoyl-[acyl-carrier protein] | cytosol | 4.2.1.59 | fabZ | -
Enoyl-[acyl-carrier-protein] reductase (NADH) (n-C10:0) | H+ + Nicotinamide adenine dinucleotide - reduced + Trans-Dec-2-enoyl-[acyl-carrier protein] → Decanoyl-ACP (n-C10:0ACP) + Nicotinamide adenine dinucleotide | cytosol | 2.3.1.- | WCP94_RS17710 | -
3-oxoacyl-[acyl-carrier-protein] synthase (n-C12:0) | Decanoyl-ACP (n-C10:0ACP) + H+ + Malonyl-[acyl-carrier protein] → 3-Oxododecanoyl-[acyl-carrier protein] + Acyl carrier protein + CO2 | cytosol | 2.3.1.86 | WP_005025798.1 or WP_029434382.1 or WP_029436272.1 or WP_081847556.1 | -
3-oxoacyl-[acyl-carrier-protein] reductase (n-C12:0) | 3-Oxododecanoyl-[acyl-carrier protein] + H+ + Nicotinamide adenine dinucleotide phosphate - reduced ⇌ (R)-3-Hydroxydodecanoyl-[acyl-carrier protein] + Nicotinamide adenine dinucleotide phosphate | cytosol | 2.3.1.86 | fabG or WP_029434303.1 or WP_029434383.1 or WP_029434778.1 or WP_029436009.1 | -
3-hydroxyacyl-[acyl-carrier-protein] dehydratase (n-C12:0) | (R)-3-Hydroxydodecanoyl-[acyl-carrier protein] → H2O + Trans-Dodec-2-enoyl-[acyl-carrier protein] | cytosol | 4.2.1.59 | fabZ | -
Enoyl-[acyl-carrier-protein] reductase (NADH) (n-C12:0) | H+ + Nicotinamide adenine dinucleotide - reduced + Trans-Dodec-2-enoyl-[acyl-carrier protein] → Dodecanoyl-ACP (n-C12:0ACP) + Nicotinamide adenine dinucleotide | cytosol | 2.3.1.- | WCP94_RS17710 | -
3-oxoacyl-[acyl-carrier-protein] synthase (n-C14:0) | Dodecanoyl-ACP (n-C12:0ACP) + H+ + Malonyl-[acyl-carrier protein] → 3-Oxotetradecanoyl-[acyl-carrier protein] + Acyl carrier protein + CO2 | cytosol | 2.3.1.86 | WP_005025798.1 or WP_029434382.1 or WP_029436272.1 or WP_081847556.1 | -
3-oxoacyl-[acyl-carrier-protein] reductase (n-C14:0) | 3-Oxotetradecanoyl-[acyl-carrier protein] + H+ + Nicotinamide adenine dinucleotide phosphate - reduced ⇌ (R)-3-Hydroxytetradecanoyl-[acyl-carrier protein] + Nicotinamide adenine dinucleotide phosphate | cytosol | 2.3.1.86 | fabG or WP_029434303.1 or WP_029434383.1 or WP_029434778.1 or WP_029436009.1 | -
3-hydroxyacyl-[acyl-carrier-protein] dehydratase (n-C14:0) | (R)-3-Hydroxytetradecanoyl-[acyl-carrier protein] → H2O + Trans-Tetradec-2-enoyl-[acyl-carrier protein] | cytosol | 4.2.1.59 | fabZ | -
Enoyl-[acyl-carrier-protein] reductase (NADH) (n-C14:0) | H+ + Nicotinamide adenine dinucleotide - reduced + Trans-Tetradec-2-enoyl-[acyl-carrier protein] → Myristoyl-ACP (n-C14:0ACP) + Nicotinamide adenine dinucleotide | cytosol | 2.3.1.- | WCP94_RS17710 | -
3-oxoacyl-[acyl-carrier-protein] synthase (n-C16:0) | H+ + Malonyl-[acyl-carrier protein] + Myristoyl-ACP (n-C14:0ACP) → 3-Oxohexadecanoyl-[acyl-carrier protein] + Acyl carrier protein + CO2 | cytosol | 2.3.1.86 | WP_005025798.1 or WP_029434382.1 or WP_029436272.1 or WP_081847556.1 | -
3-oxoacyl-[acyl-carrier-protein] reductase (n-C16:0) | 3-Oxohexadecanoyl-[acyl-carrier protein] + H+ + Nicotinamide adenine dinucleotide phosphate - reduced ⇌ R-3-hydroxypalmitoyl-[acyl-carrier protein] + Nicotinamide adenine dinucleotide phosphate | cytosol | 2.3.1.86 | fabG or WP_029434303.1 or WP_029434383.1 or WP_029434778.1 or WP_029436009.1 | -
3-hydroxyacyl-[acyl-carrier-protein] dehydratase (n-C16:0) | R-3-hydroxypalmitoyl-[acyl-carrier protein] → H2O + Trans-Hexadec-2-enoyl-[acyl-carrier protein] | cytosol | 4.2.1.59 | fabZ | -
Enoyl-[acyl-carrier-protein] reductase (NADH) (n-C16:0) | H+ + Nicotinamide adenine dinucleotide - reduced + Trans-Hexadec-2-enoyl-[acyl-carrier protein] → Nicotinamide adenine dinucleotide + Palmitoyl-ACP (n-C16:0ACP) | cytosol | 1.3.1.9 | WCP94_RS17710 | -
3-oxoacyl-[acyl-carrier-protein] synthase (n-C18:0) | H+ + Malonyl-[acyl-carrier protein] + Palmitoyl-ACP (n-C16:0ACP) → 3-Oxooctadecanoyl-[acyl-carrier protein] + Acyl carrier protein + CO2 | cytosol | 2.3.1.41 | WP_005025798.1 or WP_029434382.1 or WP_029436272.1 or WP_081847556.1 | -
3-oxoacyl-[acyl-carrier-protein] reductase (n-C18:0) | 3-Oxooctadecanoyl-[acyl-carrier protein] + H+ + Nicotinamide adenine dinucleotide phosphate - reduced ⇌ (R)-3-Hydroxyoctadecanoyl-[acyl-carrier protein] + Nicotinamide adenine dinucleotide phosphate | cytosol | 1.1.1.100 | fabG or WP_029434303.1 or WP_029434383.1 or WP_029434778.1 or WP_029436009.1 | -
3-hydroxyacyl-[acyl-carrier-protein] dehydratase (n-C18:0) | (R)-3-Hydroxyoctadecanoyl-[acyl-carrier protein] → H2O + Trans-octadec-2-enoyl-[acyl-carrier protein] | cytosol | 4.2.1.61 | fabZ | -
Enoyl-[acyl-carrier-protein] reductase (NADH) (n-C18:0) | H+ + Nicotinamide adenine dinucleotide - reduced + Trans-octadec-2-enoyl-[acyl-carrier protein] → Nicotinamide adenine dinucleotide + Octadecanoyl-ACP (n-C18:0ACP) | cytosol | 1.3.1.9 | WCP94_RS17710 | -
Enoyl-[acyl-carrier-protein] reductase (NADPH) (n-C18:0) | H+ + Nicotinamide adenine dinucleotide phosphate - reduced + Trans-octadec-2-enoyl-[acyl-carrier protein] → Nicotinamide adenine dinucleotide phosphate + Octadecanoyl-ACP (n-C18:0ACP) | cytosol | 1.3.1.10 | WCP94_RS17710 | -
Acyl-[acyl-carrier-protein] synthetase (n-C14:0) | Acyl carrier protein + ATP + Tetradecanoate (n-C14:0) → AMP + Myristoyl-ACP (n-C14:0ACP) + Diphosphate | cytosol | 6.2.1.20 | WP_029435055.1 or (acpP and WP_029435055.1) | -
Acyl-[acyl-carrier-protein] synthetase  (n-C14:1) | Acyl carrier protein + ATP + Tetradecenoate (n-C14:1) → AMP + Diphosphate + Cis-tetradec-7-enoyl-[acyl-carrier protein] (n-C14:1) | cytosol | 6.2.1.20 | WP_029435055.1 or (acpP and WP_029435055.1) | -
3-oxoacyl-[acyl-carrier-protein] synthase (n-C16:1) | H+ + Malonyl-[acyl-carrier protein] + Cis-tetradec-7-enoyl-[acyl-carrier protein] (n-C14:1) → 3-oxo-cis-palm-9-eoyl-[acyl-carrier protein] + Acyl carrier protein + CO2 | cytosol | 2.3.1.41 | WP_005025798.1 or WP_029436272.1 or WP_081847556.1 | -
3-oxoacyl-[acyl-carrier-protein] reductase (n-C16:1) | 3-oxo-cis-palm-9-eoyl-[acyl-carrier protein] + H+ + Nicotinamide adenine dinucleotide phosphate - reduced → (R)-3-hydroxy-cis-palm-9-eoyl-[acyl-carrier protein] + Nicotinamide adenine dinucleotide phosphate | cytosol | 1.1.1.100 | fabG or WP_029434303.1 or WP_029434383.1 or WP_029434778.1 or WP_029436009.1 | -
3-hydroxyacyl-[acyl-carrier-protein] dehydratase (n-C16:1) | (R)-3-hydroxy-cis-palm-9-eoyl-[acyl-carrier protein] → H2O + Trans-3-cis-9-palmitoleoyl-[acyl-carrier protein] | cytosol | 4.2.1.61 | fabZ | -
Enoyl-[acyl-carrier-protein] reductase (NADH) (n-C16:1) | H+ + Nicotinamide adenine dinucleotide - reduced + Trans-3-cis-9-palmitoleoyl-[acyl-carrier protein] → Cis-hexadec-9-enoyl-[acyl-carrier protein] (n-C16:1) + Nicotinamide adenine dinucleotide | cytosol | 1.3.1.9 | WCP94_RS17710 | -
3-oxoacyl-[acyl-carrier-protein] synthase (n-C18:1) | H+ + Cis-hexadec-9-enoyl-[acyl-carrier protein] (n-C16:1) + Malonyl-[acyl-carrier protein] → 3-oxo-cis-vacc-11-enoyl-[acyl-carrier protein] + Acyl carrier protein + CO2 | cytosol | 2.3.1.179 | WP_005025798.1 or WP_029434382.1 or WP_029436272.1 or WP_081847556.1 | -
3-oxoacyl-[acyl-carrier-protein] reductase (n-C18:1) | 3-oxo-cis-vacc-11-enoyl-[acyl-carrier protein] + H+ + Nicotinamide adenine dinucleotide phosphate - reduced → (R)-3-hydroxy-cis-vacc-11-enoyl-[acyl-carrier protein] + Nicotinamide adenine dinucleotide phosphate | cytosol | 1.1.1.100 | fabG or WP_029434303.1 or WP_029434383.1 or WP_029434778.1 or WP_029436009.1 | -
3-hydroxyacyl-[acyl-carrier-protein] dehydratase (n-C18:1) | (R)-3-hydroxy-cis-vacc-11-enoyl-[acyl-carrier protein] → H2O + Trans-3-cis-11-vacceoyl-[acyl-carrier protein] | cytosol | 4.2.1.61 | fabZ | -
Enoyl-[acyl-carrier-protein] reductase (NADH) (n-C18:1) | H+ + Nicotinamide adenine dinucleotide - reduced + Trans-3-cis-11-vacceoyl-[acyl-carrier protein] → Nicotinamide adenine dinucleotide + Cis-octadec-11-enoyl-[acyl-carrier protein] (n-C18:1) | cytosol | 1.3.1.9 | WCP94_RS17710 | -
Enoyl-[acyl-carrier-protein] reductase (NADPH) (n-C18:1) | H+ + Nicotinamide adenine dinucleotide phosphate - reduced + Trans-3-cis-11-vacceoyl-[acyl-carrier protein] → Nicotinamide adenine dinucleotide phosphate + Cis-octadec-11-enoyl-[acyl-carrier protein] (n-C18:1) | cytosol | 1.3.1.10 | WCP94_RS17710 | -
Acyl-[acyl-carrier-protein] synthetase  (n-C16:0) | Acyl carrier protein + ATP + Hexadecanoate (n-C16:0) → AMP + Palmitoyl-ACP (n-C16:0ACP) + Diphosphate | cytosol | 6.2.1.20 | WP_029435055.1 or (acpP and WP_029435055.1) | -
Acyl-[acyl-carrier-protein] synthetase  (n-C16:1) | Acyl carrier protein + ATP + Hexadecenoate (n-C16:1) → AMP + Cis-hexadec-9-enoyl-[acyl-carrier protein] (n-C16:1) + Diphosphate | cytosol | - | WP_029435055.1 or (acpP and WP_029435055.1) | -
Acyl-[acyl-carrier-protein] synthetase  (n-C18:1) | Acyl carrier protein + ATP + Octadecenoate (n-C18:1) → AMP + Cis-octadec-11-enoyl-[acyl-carrier protein] (n-C18:1) + Diphosphate | cytosol | - | WP_029435055.1 or (acpP and WP_029435055.1) | -
Acyl-[acyl-carrier-protein] synthetase  (n-C18:0) | Acyl carrier protein + ATP + Octadecanoate (n-C18:0) → AMP + Octadecanoyl-ACP (n-C18:0ACP) + Diphosphate | cytosol | 6.2.1.20 | WP_029435055.1 or (acpP and WP_029435055.1) | -
Acyl-[acyl-carrier-protein] synthetase  (n-C12:0) | Acyl carrier protein + ATP + Dodecanoate (n-C12:0) → AMP + Dodecanoyl-ACP (n-C12:0ACP) + Diphosphate | cytosol | 6.2.1. | WP_029435055.1 or (acpP and WP_029435055.1) | -
Acyl-[acyl-carrier-protein] synthetase  (n-C10:0) | Acyl carrier protein + ATP + Decanoate (n-C10:0) → AMP + Decanoyl-ACP (n-C10:0ACP) + Diphosphate | cytosol | 6.2.1.20 | WP_029435055.1 or (acpP and WP_029435055.1) | -
Acyl-[acyl-carrier-protein] synthetase  (n-C8:0) | Acyl carrier protein + ATP + Octanoate (n-C8:0) → AMP + Octanoyl-ACP (n-C8:0ACP) + Diphosphate | cytosol | 6.2.1. | WP_029435055.1 or (acpP and WP_029435055.1) | -
Enoyl-[acyl-carrier-protein] reductase (NADPH) (n-C16:1) | H+ + Nicotinamide adenine dinucleotide phosphate - reduced + Trans-3-cis-9-palmitoleoyl-[acyl-carrier protein] → Cis-hexadec-9-enoyl-[acyl-carrier protein] (n-C16:1) + Nicotinamide adenine dinucleotide phosphate | cytosol | 1.3.1.10 | WCP94_RS17710 | -
Enoyl-[acyl-carrier-protein] reductase (NADPH) (n-C16:0) | H+ + Nicotinamide adenine dinucleotide phosphate - reduced + Trans-Hexadec-2-enoyl-[acyl-carrier protein] → Nicotinamide adenine dinucleotide phosphate + Palmitoyl-ACP (n-C16:0ACP) | cytosol | 1.3.1.10 | WCP94_RS17710 | -
Enoyl-[acyl-carrier-protein] reductase (NADPH) (n-C14:0) | H+ + Nicotinamide adenine dinucleotide phosphate - reduced + Trans-Tetradec-2-enoyl-[acyl-carrier protein] → Myristoyl-ACP (n-C14:0ACP) + Nicotinamide adenine dinucleotide phosphate | cytosol | 2.3.1.86 | WCP94_RS17710 | -
Enoyl-[acyl-carrier-protein] reductase (NADPH) (n-C12:0) | H+ + Nicotinamide adenine dinucleotide phosphate - reduced + Trans-Dodec-2-enoyl-[acyl-carrier protein] → Dodecanoyl-ACP (n-C12:0ACP) + Nicotinamide adenine dinucleotide phosphate | cytosol | 2.3.1.86 | WCP94_RS17710 | -
Enoyl-[acyl-carrier-protein] reductase (NADPH) (n-C10:0) | H+ + Nicotinamide adenine dinucleotide phosphate - reduced + Trans-Dec-2-enoyl-[acyl-carrier protein] → Decanoyl-ACP (n-C10:0ACP) + Nicotinamide adenine dinucleotide phosphate | cytosol | 2.3.1.86 | WCP94_RS17710 | -
Trans-2-decenoyl-ACP isomerase | Trans-Dec-2-enoyl-[acyl-carrier protein] ⇌ Cis-dec-3-enoyl-[acyl-carrier protein] (n-C10:1) | cytosol | - | fabZ | -
3-oxoacyl-[acyl-carrier-protein] synthase (n-C12:1) | Cis-dec-3-enoyl-[acyl-carrier protein] (n-C10:1) + H+ + Malonyl-[acyl-carrier protein] → 3-oxo-cis-dodec-5-enoyl-[acyl-carrier protein] + Acyl carrier protein + CO2 | cytosol | 2.3.1.41 | WP_005025798.1 or WP_029436272.1 or WP_081847556.1 | -
3-oxoacyl-[acyl-carrier-protein] reductase (n-C12:1) | 3-oxo-cis-dodec-5-enoyl-[acyl-carrier protein] + H+ + Nicotinamide adenine dinucleotide phosphate - reduced → (R)-3-hydroxy-cis-dodec-5-enoyl-[acyl-carrier protein] + Nicotinamide adenine dinucleotide phosphate | cytosol | 1.1.1.100 | fabG or WP_029434303.1 or WP_029434383.1 or WP_029434778.1 or WP_029436009.1 | -
3-hydroxyacyl-[acyl-carrier-protein] dehydratase (n-C12:1) | (R)-3-hydroxy-cis-dodec-5-enoyl-[acyl-carrier protein] → H2O + Trans-3-cis-5-dodecenoyl-[acyl-carrier protein] | cytosol | 4.2.1.61 | fabZ | -
Enoyl-[acyl-carrier-protein] reductase (NADH) (n-C12:1) | H+ + Nicotinamide adenine dinucleotide - reduced + Trans-3-cis-5-dodecenoyl-[acyl-carrier protein] → Cis-dodec-5-enoyl-[acyl-carrier protein] (n-C12:1) + Nicotinamide adenine dinucleotide | cytosol | 1.3.1.9 | WCP94_RS17710 | -
3-oxoacyl-[acyl-carrier-protein] synthase (n-C14:1) | Cis-dodec-5-enoyl-[acyl-carrier protein] (n-C12:1) + H+ + Malonyl-[acyl-carrier protein] → 3-oxo-cis-myristol-7-eoyl-[acyl-carrier protein] + Acyl carrier protein + CO2 | cytosol | 2.3.1.41 | WP_005025798.1 or WP_029436272.1 or WP_081847556.1 | -
3-oxoacyl-[acyl-carrier-protein] reductase (n-C14:1) | 3-oxo-cis-myristol-7-eoyl-[acyl-carrier protein] + H+ + Nicotinamide adenine dinucleotide phosphate - reduced → (R)-3-hydroxy-cis-myristol-7-eoyl-[acyl-carrier protein] + Nicotinamide adenine dinucleotide phosphate | cytosol | 1.1.1.100 | fabG or WP_029434303.1 or WP_029434383.1 or WP_029434778.1 or WP_029436009.1 | -
3-hydroxyacyl-[acyl-carrier-protein] dehydratase (n-C14:1) | (R)-3-hydroxy-cis-myristol-7-eoyl-[acyl-carrier protein] → H2O + Trans-3-cis-7-myristoleoyl-[acyl-carrier protein] | cytosol | 4.2.1.61 | fabZ | -
Enoyl-[acyl-carrier-protein] reductase (NADH) (n-C14:1) | H+ + Nicotinamide adenine dinucleotide - reduced + Trans-3-cis-7-myristoleoyl-[acyl-carrier protein] → Nicotinamide adenine dinucleotide + Cis-tetradec-7-enoyl-[acyl-carrier protein] (n-C14:1) | cytosol | 1.3.1.9 | WCP94_RS17710 | -
Enoyl-[acyl-carrier-protein] reductase (NADPH) (n-C14:1) | H+ + Nicotinamide adenine dinucleotide phosphate - reduced + Trans-3-cis-7-myristoleoyl-[acyl-carrier protein] → Nicotinamide adenine dinucleotide phosphate + Cis-tetradec-7-enoyl-[acyl-carrier protein] (n-C14:1) | cytosol | 1.3.1.10 | WCP94_RS17710 | -
Enoyl-[acyl-carrier-protein] reductase (NADPH) (n-C12:1) | H+ + Nicotinamide adenine dinucleotide phosphate - reduced + Trans-3-cis-5-dodecenoyl-[acyl-carrier protein] → Cis-dodec-5-enoyl-[acyl-carrier protein] (n-C12:1) + Nicotinamide adenine dinucleotide phosphate | cytosol | 1.3.1.10 | WCP94_RS17710 | -
Enoyl-[acyl-carrier-protein] reductase (NADPH) (n-C8:0) | H+ + Nicotinamide adenine dinucleotide phosphate - reduced + Trans-Oct-2-enoyl-[acyl-carrier protein] → Nicotinamide adenine dinucleotide phosphate + Octanoyl-ACP (n-C8:0ACP) | cytosol | 2.3.1.86 | WCP94_RS17710 | -
Enoyl-[acyl-carrier-protein] reductase (NADPH) (n-C6:0) | H+ + Nicotinamide adenine dinucleotide phosphate - reduced + Trans-Hex-2-enoyl-[acyl-carrier protein] → Hexanoyl-ACP (n-C6:0ACP) + Nicotinamide adenine dinucleotide phosphate | cytosol | 2.3.1.86 | WCP94_RS17710 | -
Enoyl-[acyl-carrier-protein] reductase (NADPH) (n-C4:0) | But-2-enoyl-[acyl-carrier protein] + H+ + Nicotinamide adenine dinucleotide phosphate - reduced → Butyryl-ACP (n-C4:0ACP) + Nicotinamide adenine dinucleotide phosphate | cytosol | 2.3.1.86 | WCP94_RS17710 | -
D-alanine-D-alanine ligase (reversible) | 2 D-Alanine + ATP ⇌ ADP + D-Alanyl-D-alanine + H+ + Phosphate | cytosol | 6.3.2.4 | WP_005028269.1 | -
UDP-N-acetylmuramoyl-L-alanyl-D-glutamyl-meso-2,6-diaminopimeloyl-D-alanyl-D-alanine synthetase | D-Alanyl-D-alanine + ATP + UDP-N-acetylmuramoyl-L-alanyl-D-gamma-glutamyl-meso-2,6-diaminopimelate → ADP + H+ + Phosphate + UDP-N-acetylmuramoyl-L-alanyl-D-glutamyl-meso-2,6-diaminopimeloyl-D-alanyl-D-alanine | cytosol | 6.3.2.10 | WP_029435612.1 | -
Phospho-N-acetylmuramoyl-pentapeptide-transferase (meso-2,6-diaminopimelate) | Undecaprenyl phosphate + UDP-N-acetylmuramoyl-L-alanyl-D-glutamyl-meso-2,6-diaminopimeloyl-D-alanyl-D-alanine → Undecaprenyl-diphospho-N-acetylmuramoyl-L-alanyl-D-glutamyl-meso-2,6-diaminopimeloyl-D-alanyl-D-alanine + UMP | cytosol | 2.7.8.13 | mraY | -
UDP-N-acetylglucosamine-N-acetylmuramyl-(pentapeptide)pyrophosphoryl-undecaprenol N-acetylglucosamine transferase | UDP-N-acetyl-D-glucosamine + Undecaprenyl-diphospho-N-acetylmuramoyl-L-alanyl-D-glutamyl-meso-2,6-diaminopimeloyl-D-alanyl-D-alanine → H+ + Undecaprenyl-diphospho-N-acetylmuramoyl-(N-acetylglucosamine)-L-ala-D-glu-meso-2,6-diaminopimeloyl-D-ala-D-ala + UDP | cytosol | 2.4.1.227 | WP_029435615.1 | -
PBP substrate translocator | Undecaprenyl-diphospho-N-acetylmuramoyl-(N-acetylglucosamine)-L-ala-D-glu-meso-2,6-diaminopimeloyl-D-ala-D-ala [cytosol] ⇌ Undecaprenyl-diphospho-N-acetylmuramoyl-(N-acetylglucosamine)-L-ala-D-glu-meso-2,6-diaminopimeloyl-D-ala-D-ala [extracellular space] | several | - | - | -
Ethanolamine ammonia-lyase | Ethanolamine → Acetaldehyde + Ammonium | cytosol | 4.3.1.7 | WP_029435664.1 and WP_029436093.1 | -
Fatty-acid-CoA ligase (decanoate transport via vectoral Co-A coupling) | ATP [cytosol] + Coenzyme A [cytosol] + Decanoate (n-C10:0) [periplasm] + H+ [periplasm] → AMP [cytosol] + Decanoyl-CoA (n-C10:0CoA) [cytosol] + H+ [cytosol] + Diphosphate [cytosol] | several | - | WP_005028547.1 | -
Fatty-acid-CoA thioesterase (decanoate) | Decanoyl-CoA (n-C10:0CoA) + H2O → Coenzyme A + Decanoate (n-C10:0) + H+ | cytosol | 3.1.2.2 | - | -
Fatty-acid-CoA ligase (dodecanoate transport via vectoral Co-A coupling) | ATP [cytosol] + Coenzyme A [cytosol] + Dodecanoate (n-C12:0) [periplasm] + H+ [periplasm] → AMP [cytosol] + Dodecanoyl-CoA (n-C12:0CoA) [cytosol] + H+ [cytosol] + Diphosphate [cytosol] | several | - | WP_005028547.1 | -
Fatty-acid-CoA ligase (tetradecanoate transport via vectoral Co-A coupling) | ATP [cytosol] + Coenzyme A [cytosol] + H+ [periplasm] + Tetradecanoate (n-C14:0) [periplasm] → AMP [cytosol] + H+ [cytosol] + Diphosphate [cytosol] + Tetradecanoyl-CoA (n-C14:0CoA) [cytosol] | several | - | WP_005028547.1 | -
Fatty-acid-CoA thioesterase (tetradecanoate) | H2O + Tetradecanoyl-CoA (n-C14:0CoA) → Coenzyme A + H+ + Tetradecanoate (n-C14:0) | cytosol | 3.1.2.2 | - | -
Fatty-acid-CoA ligase (tetradecenoate transport via vectoral Co-A coupling) | ATP [cytosol] + Coenzyme A [cytosol] + H+ [periplasm] + Tetradecenoate (n-C14:1) [periplasm] → AMP [cytosol] + H+ [cytosol] + Diphosphate [cytosol] + Tetradecenoyl-CoA (n-C14:1CoA) [cytosol] | several | - | WP_005028547.1 | -
Fatty-acid-CoA thioesterase (tetradecenoate) | H2O + Tetradecenoyl-CoA (n-C14:1CoA) → Coenzyme A + H+ + Tetradecenoate (n-C14:1) | cytosol | - | - | -
Fatty-acid-CoA ligase (hexadecanoate transport via vectoral Co-A coupling) | ATP [cytosol] + Coenzyme A [cytosol] + H+ [periplasm] + Hexadecanoate (n-C16:0) [periplasm] → AMP [cytosol] + H+ [cytosol] + Palmitoyl-CoA (n-C16:0CoA) [cytosol] + Diphosphate [cytosol] | several | - | WP_005028547.1 | -
Fatty-acid-CoA thioesterase (hexadecanoate) | H2O + Palmitoyl-CoA (n-C16:0CoA) → Coenzyme A + H+ + Hexadecanoate (n-C16:0) | cytosol | 3.1.2.22 | - | -
Fatty-acid-CoA ligase (hexadecenoate transport via vectoral Co-A coupling) | ATP [cytosol] + Coenzyme A [cytosol] + H+ [periplasm] + Hexadecenoate (n-C16:1) [periplasm] → AMP [cytosol] + H+ [cytosol] + Hexadecenoyl-CoA (n-C16:1CoA) [cytosol] + Diphosphate [cytosol] | several | - | WP_005028547.1 | -
Fatty-acid-CoA thioesterase (hexadecenoate) | H2O + Hexadecenoyl-CoA (n-C16:1CoA) → Coenzyme A + H+ + Hexadecenoate (n-C16:1) | cytosol | - | - | -
Fatty-acid-CoA ligase (octadecanoate transport via vectoral Co-A coupling) | ATP [cytosol] + Coenzyme A [cytosol] + H+ [periplasm] + Octadecanoate (n-C18:0) [periplasm] → AMP [cytosol] + H+ [cytosol] + Diphosphate [cytosol] + Stearoyl-CoA (n-C18:0CoA) [cytosol] | several | - | WP_005028547.1 | -
Fatty-acid-CoA ligase (octadecenoate transport via vectoral Co-A coupling) | ATP [cytosol] + Coenzyme A [cytosol] + H+ [periplasm] + Octadecenoate (n-C18:1) [periplasm] → AMP [cytosol] + H+ [cytosol] + Octadecenoyl-CoA (n-C18:1CoA) [cytosol] + Diphosphate [cytosol] | several | - | WP_005028547.1 | -
Fatty-acid-CoA ligase (hexanoate transport via vectoral Co-A coupling) | ATP [cytosol] + Coenzyme A [cytosol] + H+ [periplasm] + Hexanoate (n-C6:0) [periplasm] → AMP [cytosol] + H+ [cytosol] + Hexanoyl-CoA (n-C6:0CoA) [cytosol] + Diphosphate [cytosol] | several | - | WP_005028547.1 | -
Fatty-acid-CoA ligase (octanoate transport via vectoral Co-A coupling) | ATP [cytosol] + Coenzyme A [cytosol] + H+ [periplasm] + Octanoate (n-C8:0) [periplasm] → AMP [cytosol] + H+ [cytosol] + Octanoyl-CoA (n-C8:0CoA) [cytosol] + Diphosphate [cytosol] | several | - | WP_005028547.1 | -
Fatty-acid-CoA thioesterase (octanoate) | H2O + Octanoyl-CoA (n-C8:0CoA) → Coenzyme A + H+ + Octanoate (n-C8:0) | cytosol | - | - | -
Glucosamine-1-phosphate N-acetyltransferase | Acetyl-CoA + D-Glucosamine 1-phosphate → N-Acetyl-D-glucosamine 1-phosphate + Coenzyme A + H+ | cytosol | 2.3.1.157 | WP_029436712.1 | -
UDP-N-acetylglucosamine diphosphorylase | N-Acetyl-D-glucosamine 1-phosphate + H+ + UTP → Diphosphate + UDP-N-acetyl-D-glucosamine | cytosol | 2.7.7.23 | WP_029436712.1 | -
UDP-N-acetylglucosamine 1-carboxyvinyltransferase | Phosphoenolpyruvate + UDP-N-acetyl-D-glucosamine → Phosphate + UDP-N-acetyl-3-O-(1-carboxyvinyl)-D-glucosamine | cytosol | 2.5.1.7 | WP_005028345.1 | -
UDP-N-acetylenolpyruvoylglucosamine reductase | H+ + Nicotinamide adenine dinucleotide phosphate - reduced + UDP-N-acetyl-3-O-(1-carboxyvinyl)-D-glucosamine → Nicotinamide adenine dinucleotide phosphate + UDP-N-acetylmuramate | cytosol | 1.3.1.98 | WP_029435616.1 | -
UDP-N-acetylmuramoyl-L-alanine synthetase | L-Alanine + ATP + UDP-N-acetylmuramate → ADP + H+ + Phosphate + UDP-N-acetylmuramoyl-L-alanine | cytosol | 6.3.2.8 | WP_016360771.1 | -
UDP-N-acetylmuramoyl-L-alanyl-D-glutamate synthetase | ATP + D-Glutamate + UDP-N-acetylmuramoyl-L-alanine → ADP + H+ + Phosphate + UDP-N-acetylmuramoyl-L-alanyl-D-glutamate | cytosol | 6.3.2.9 | WP_034506185.1 | -
UDP-N-acetylmuramoyl-L-alanyl-D-glutamyl-meso-2,6-diaminopimelate synthetase | Meso-2,6-Diaminoheptanedioate + ATP + UDP-N-acetylmuramoyl-L-alanyl-D-glutamate → ADP + H+ + Phosphate + UDP-N-acetylmuramoyl-L-alanyl-D-gamma-glutamyl-meso-2,6-diaminopimelate | cytosol | 6.3.2.13 | WP_016360768.1 | -
Alpha-D-glucose cytidylyltransferase | CTP + D-Glucose 1-phosphate + H+ ⇌ Diphosphate + CDP-glucose | cytosol | 2.7.7.33 | WP_029436345.1 | -
CDP glucose 4 6 dehydratase | CDP-glucose → H2O + CDP-4-dehydro-6-deoxy-D-glucose | cytosol | 4.2.1.45 | - | -
CDP 4 dehydro 6 deoxyglucose reductase | H+ + Nicotinamide adenine dinucleotide - reduced + CDP-4-dehydro-6-deoxy-D-glucose → H2O + Nicotinamide adenine dinucleotide + CDP-4-dehydro-3-6-dideoxy-D-glucose | cytosol | - | - | -
CDP abequose synthase | H+ + Nicotinamide adenine dinucleotide - reduced + CDP-4-dehydro-3-6-dideoxy-D-glucose → Nicotinamide adenine dinucleotide + CDP-abequose | cytosol | - | - | -
Glucose-1-phosphate thymidylyltransferase | DTTP + D-Glucose 1-phosphate + H+ → DTDPglucose + Diphosphate | cytosol | 2.7.7.24 | WP_029436017.1 or WP_029436345.1 | -
DTDPglucose 4,6-dehydratase | DTDPglucose → DTDP-4-dehydro-6-deoxy-D-glucose + H2O | cytosol | 4.2.1.46 | WP_005024973.1 or WP_029435995.1 | -
DTDP-4-dehydrorhamnose 3,5-epimerase | DTDP-4-dehydro-6-deoxy-D-glucose → DTDP-4-dehydro-6-deoxy-L-mannose | cytosol | 5.1.3.13 | WP_029436016.1 or WP_029436413.1 | -
DTDP-4-dehydrorhamnose reductase | DTDP-4-dehydro-6-deoxy-L-mannose + H+ + Nicotinamide adenine dinucleotide phosphate - reduced → DTDP-L-rhamnose + Nicotinamide adenine dinucleotide phosphate | cytosol | 1.1.1.133 | WP_029436015.1 or WP_029436369.1 | -
UTP-glucose-1-phosphate uridylyltransferase (irreversible) | D-Glucose 1-phosphate + H+ + UTP → Diphosphate + UDPglucose | cytosol | 2.7.7.9 | WP_029435756.1 | -
UDPglucose 6-dehydrogenase | H2O + 2 Nicotinamide adenine dinucleotide + UDPglucose → 3 H+ + 2 Nicotinamide adenine dinucleotide - reduced + UDP-D-glucuronate | cytosol | 1.1.1.22 | WP_029436474.1 | -
Glutamine-fructose-6-phosphate transaminase | D-Fructose 6-phosphate + L-Glutamine → D-Glucosamine 6-phosphate + L-Glutamate | cytosol | 2.6.1.16 | WP_029436813.1 | -
Phosphoglucosamine mutase | D-Glucosamine 1-phosphate ⇌ D-Glucosamine 6-phosphate | cytosol | 5.4.2.10 | glmM | -
Glutamate racemase | D-Glutamate ⇌ L-Glutamate | cytosol | 5.1.1.3 | WP_005028178.1 | -
Mannose-1-phosphate guanylyltransferase (GDP) | GDP + H+ + D-Mannose 1-phosphate → GDP-D-mannose + Phosphate | cytosol | 2.7.7.22 | WP_029435872.1 | -
Murein D,D-carboxypeptidase (murein5px4p) (periplasm) | H2O + Two disacharide linked murein units, pentapeptide crosslinked tetrapeptide (A2pm->D-ala) (middle of chain) → D-Alanine + Two disacharide linked murein units, tetrapeptide corsslinked tetrapeptide (A2pm->D-ala) (middle of chain) | extracellular space | 3.4.16.4 | WP_005028165.1 | -
Murein D,D-carboxypeptidase (murein5px4px4p) (periplasm) | H2O + Three disacharide linked murein units (pentapeptide crosslinked tetrapeptide (A2pm->D-ala) tetrapeptide corsslinked tetrapeptide (A2pm->D-ala)) (middle of chain) → D-Alanine + Three disacharide linked murein units (tetrapeptide crosslinked tetrapeptide (A2pm->D-ala) & tetrapeptide corsslinked tetrapeptide (A2pm->D-ala)) (middle of chain) | extracellular space | 3.4.16.4 | WP_005028165.1 | -
Murein D,D-carboxypeptidase (murein5p5p) (periplasm) | H2O + Two linked disacharide pentapeptide murein units (uncrosslinked, middle of chain) → D-Alanine + Two linked disacharide pentapeptide and tetrapeptide murein units (uncrosslinked, middle of chain) | extracellular space | 3.4.16.4 | WP_005028165.1 | -
Murein D,D-carboxypeptidase (murein5p4p) (periplasm) | H2O + Two linked disacharide pentapeptide and tetrapeptide murein units (uncrosslinked, middle of chain) → D-Alanine + Two linked disacharide tetrapeptide murein units (uncrosslinked, middle of chain) | extracellular space | 3.4.16.4 | WP_005028165.1 | -
Murein D,D-carboxypeptidase (murein5p3p) (periplasm) | H2O + Two linked disacharide pentapeptide and tripeptide murein units (uncrosslinked, middle of chain) → D-Alanine + Two linked disacharide tetrapeptide and tripeptide murein units (uncrosslinked, middle of chain) | extracellular space | 3.4.16.4 | WP_005028165.1 | -
O-antigen Acetyl-Transferase | Acetyl-CoA + Undecaprenyl diphosphate galactose-rhamnose-mannose-abequose → Coenzyme A + Undecaprenyl diphosphate galactose-rhamnose-mannose-abequose-acetyl | cytosol | - | - | -
Undecaprenyl-diphosphatase | H2O + Undecaprenyl diphosphate → H+ + Phosphate + Undecaprenyl phosphate | cytosol | - | WP_005025385.1 or WP_081847481.1 | -
Undecaprenyl phosphate 4-amino-4-deoxy L-arabinose synthase | Undecaprenyl phosphate + Uridine 5''-diphospho-{beta}-4-deoxy-4-amino-L-arabinose → Undecaprenyl phosphate-4-amino-4-deoxy-L-arabinose + UDP | cytosol | - | WP_029434474.1 | -